One subsystem of Lactobacillus rhamnosus strain Lrh44 (Tjmoutinho/Lactobacillus), a genome-scale metabolic model of Lacticaseibacillus rhamnosus: 21 reactions and 30 genes.
The model file names no subsystems; reactions are grouped by the subsystem or pathway that their identifiers have in BiGG, VMH, KEGG or MetaCyc, so a group may be only a fragment of its pathway.

1. ATP:L-aspartate 4-phosphotransferase, EC 2.7.2.4
   ATP + L-Aspartate <=> ADP + 4-Phospho-L-aspartate  (cytosol)
   Genes: 47715_._173_._peg_._1495 or 47715_._173_._peg_._1625 or 47715_._173_._peg_._1816

2. L-Aspartate-4-semialdehyde:NADP+ oxidoreductase (phosphorylating), EC 1.2.1.11
   NADPH + H+ + 4-Phospho-L-aspartate => NADP + Phosphate + L-Aspartate4-semialdehyde  (cytosol)
   Genes: 47715_._173_._peg_._1493 or 47715_._173_._peg_._1493

3. L-Homoserine:NAD+ oxidoreductase, EC 1.1.1.3
   NAD + L-Homoserine <=> NADH + H+ + L-Aspartate4-semialdehyde  (cytosol)
   Genes: 47715_._173_._peg_._1626 or 47715_._173_._peg_._1626

4. L-Homoserine:NADP+ oxidoreductase, EC 1.1.1.3
   NADP + L-Homoserine <=> NADPH + H+ + L-Aspartate4-semialdehyde  (cytosol)
   Genes: 47715_._173_._peg_._1626 or 47715_._173_._peg_._1626

5. ATP:(R)-glycerate 3-phosphotransferase, EC 2.7.1.31
   ATP + Glycerate <=> ADP + H+ + 3-Phosphoglycerate  (cytosol)
   Genes: 47715_._173_._peg_._390 or 47715_._173_._peg_._947

6. 3-Phospho-D-glycerate:NAD+ 2-oxidoreductase, EC 1.1.1.95
   NAD + 3-Phosphoglycerate <=> NADH + H+ + 3-Phosphonooxypyruvate  (cytosol)
   Genes: 47715_._173_._peg_._2364 or 47715_._173_._peg_._2715 or 47715_._173_._peg_._963

7. D-Glycerate:NADP+ 2-oxidoreductase, EC 1.1.1.79, 1.1.1.81
   NADP + Glycerate <=> NADPH + H+ + Hydroxypyruvate  (cytosol)
   Genes: (47715_._173_._peg_._3289 or 47715_._173_._peg_._3290) or (47715_._173_._peg_._3289 or 47715_._173_._peg_._3290)

8. D-Glycerate:NAD+ 2-oxidoreductase, EC 1.1.1.26, 1.1.1.29, 1.1.1.81
   NAD + Glycerate <=> NADH + H+ + Hydroxypyruvate  (cytosol)
   Genes: (47715_._173_._peg_._3289 or 47715_._173_._peg_._3290) or (47715_._173_._peg_._3289 or 47715_._173_._peg_._3290) or (47715_._173_._peg_._3289 or 47715_._173_._peg_._3290)

9. ATP:L-homoserine O-phosphotransferase, EC 2.7.1.39
   ATP + L-Homoserine <=> ADP + H+ + O-Phospho-L-homoserine  (cytosol)
   Genes: 47715_._173_._peg_._1190

10. O-phospho-L-homoserine phosphate-lyase (adding water;L-threonine-forming), EC 4.2.3.1, 4.2.99.2
   H2O + O-Phospho-L-homoserine => Phosphate + L-Threonine  (cytosol)
   Genes: 47715_._173_._peg_._1189 or 47715_._173_._peg_._1813

11. rxn12191, EC 1.1.1.-, 1.1.1.1
   NADP + Choline <=> NADPH + H+ + Betaine aldehyde  (cytosol)
   Genes: 47715_._173_._peg_._1766 or 47715_._173_._peg_._3144 or 47715_._173_._peg_._3217

12. choline dehydrogenase, EC 1.1.1.1
   NAD + Choline <=> NADH + H+ + Betaine aldehyde  (cytosol)
   Genes: 47715_._173_._peg_._1766 or 47715_._173_._peg_._3144 or 47715_._173_._peg_._3217

13. L-cystathionine cysteine-lyase (deaminating; 2-oxobutanoate-forming), EC 4.4.1.1
   H2O + Cystathionine => NH3 + L-Cysteine + 2-Oxobutyrate  (cytosol)
   Genes: 47715_._173_._peg_._105 or 47715_._173_._peg_._501

14. L-serine hydro-lyase (adding hydrogen sulfide, L-cysteine-forming), EC 4.2.1.22
   L-Serine + H+ + H2S <=> H2O + L-Cysteine  (cytosol)
   Genes: 47715_._173_._peg_._104

15. S-Adenosyl-L-methionine:glycine N-methyltransferase, EC 2.1.1.156, 2.1.1.162, 2.1.1.20
   S-Adenosyl-homocysteine + H+ + Sarcosine => S-Adenosyl-L-methionine + Glycine  (cytosol)

16. 5,10-Methylenetetrahydrofolate:glycine hydroxymethyltransferase, EC 2.1.2.1
   H2O + Glycine + 5-10-Methylenetetrahydrofolate <=> L-Serine + Tetrahydrofolate  (cytosol)
   Genes: 47715_._173_._peg_._566 or 47715_._173_._peg_._596 or 47715_._173_._peg_._597

17. L-serine ammonia-lyase, EC 4.2.1.13, 4.3.1.17, 4.3.1.19
   L-Serine => NH3 + Pyruvate  (cytosol)
   Genes: 47715_._173_._peg_._377 and 47715_._173_._peg_._825

18. L-serine hydro-lyase [adding 1-C-(indol-3-yl)glycerol 3-phosphate; L-tryptophan and glyceraldehyde-3-phosphate-forming], EC 4.2.1.20
   L-Serine + Indoleglycerol phosphate => H2O + L-Tryptophan + Glyceraldehyde3-phosphate  (cytosol)
   Genes: 47715_._173_._peg_._1514

19. S-aminomethyldihydrolipoylprotein:(6S)-tetrahydrofolate aminomethyltransferase (ammonia-forming), EC 2.1.2.10
   Tetrahydrofolate + S-Aminomethyldihydrolipoylprotein => NH3 + 5-10-Methylenetetrahydrofolate + Dihydrolipolprotein  (cytosol)
   Genes: 47715_._173_._peg_._2904 or 47715_._173_._peg_._2451

20. dihydrolipoylprotein:NAD+ oxidoreductase, EC 1.8.1.4
   NAD + Dihydrolipolprotein <=> NADH + H+ + Lipoylprotein  (cytosol)
   Genes: 47715_._173_._peg_._2904 or 47715_._173_._peg_._2904

21. L-Arginine:glycine amidinotransferase, EC 2.1.4.1
   Glycine + L-Arginine <=> Ornithine + Glycocyamine  (cytosol)
   Genes: 47715_._173_._peg_._2547

Genes: 47715_._173_._peg_._377, 47715_._173_._peg_._825, 47715_._173_._peg_._2904, 47715_._173_._peg_._1495, 47715_._173_._peg_._1625, 47715_._173_._peg_._1816, 47715_._173_._peg_._390, 47715_._173_._peg_._947, 47715_._173_._peg_._566, 47715_._173_._peg_._596, 47715_._173_._peg_._597, 47715_._173_._peg_._1626, 47715_._173_._peg_._1493, 47715_._173_._peg_._3289, 47715_._173_._peg_._3290, 47715_._173_._peg_._1190, 47715_._173_._peg_._2547, 47715_._173_._peg_._1766, 47715_._173_._peg_._3144, 47715_._173_._peg_._3217, 47715_._173_._peg_._1189, 47715_._173_._peg_._1813, 47715_._173_._peg_._104, 47715_._173_._peg_._2364, 47715_._173_._peg_._2715, 47715_._173_._peg_._963, 47715_._173_._peg_._2451, 47715_._173_._peg_._105, 47715_._173_._peg_._501, 47715_._173_._peg_._1514

Subsystem: Glycine, serine and threonine metabolism